Cardiolipin Biosynthesis CL(20:3(11Z,14Z,17Z)/16:0/18:1(9Z)/22:5(4Z,7Z,10Z,13Z,16Z)) (SMP0681605)

Organism: Rattus norvegicus
Category: Metabolite Pathway / Metabolic
Propagated by homology from SMP023

Summary
Cardiolipin (CL) is an important component of the inner mitochondrial membrane where it constitutes about 20% of the total lipid composition. It is essential for the optimal function of numerous enzymes that are involved in mitochondrial energy metabolism (Wikipedia). Cardiolipin biosynthesis occurs mainly in the mitochondria, but there also exists an alternative synthesis route for CDP-diacylglycerol that takes place in the endoplasmic reticulum. This second route may supplement this pathway. All membrane-localized enzymes are coloured dark green in the image. First, dihydroxyacetone phosphate (or glycerone phosphate) from glycolysis is used by the cytosolic enzyme glycerol-3-phosphate dehydrogenase [NAD(+)] to synthesize sn-glycerol 3-phosphate. Second, the mitochondrial outer membrane enzyme glycerol-3-phosphate acyltransferase esterifies an acyl-group to the sn-1 position of sn-glycerol 3-phosphate to form 1-acyl-sn-glycerol 3-phosphate (lysophosphatidic acid or LPA). Third, the enzyme 1-acyl-sn-glycerol-3-phosphate acyltransferase converts LPA into phosphatidic acid (PA or 1,2-diacyl-sn-glycerol 3-phosphate) by esterifying an acyl-group to the sn-2 position of the glycerol backbone. PA is then transferred to the inner mitochondrial membrane to continue cardiolipin synthesis. Fourth, magnesium-dependent phosphatidate cytidylyltransferase catalyzes the conversion of PA into CDP-diacylglycerol. Fifth, CDP-diacylglycerol--glycerol-3-phosphate 3-phosphatidyltransferase synthesizes phosphatidylglycerophosphate (PGP). Sixth, phosphatidylglycerophosphatase and protein-tyrosine phosphatase dephosphorylates PGP to form phosphatidylglycerol (PG). Last, cardiolipin synthase catalyzes the synthesis of cardiolipin by transferring a phosphatidyl group from a second CDP-diacylglycerol to PG. It requires a divalent metal cation cofactor.

References
PMID 15057822, PMID 22673903, PMID 15489334, PMID 15632090